A KEGG organism pathway
Organism: Halapricum salinum (Prokaryotes > Archaea > Methanobacteriota > Halapricum)
The steps and any description are KEGG's general ones. This genome's genes are matched to them by orthology.

Reaction sequence 1
1. 3-Methyl-2-oxobutanoic acid => 2-Dehydropantoate. 5,10-Methylenetetrahydrofolate + 3-Methyl-2-oxobutanoic acid + H2O <=> Tetrahydrofolate + 2-Dehydropantoate (R01226, EC 2.1.2.11). Catalysed by 3-methyl-2-oxobutanoate hydroxymethyltransferase: panB (DV733_12820).
2. 2-Dehydropantoate => (R)-Pantoate. (R)-Pantoate + NADP+ <=> 2-Dehydropantoate + NADPH + H+ (R02472, EC 1.1.1.169). Catalysed by 2-dehydropantoate 2-reductase: DV733_15800.
3. (R)-Pantoate => (R)-4-Phosphopantoate. ATP + (R)-Pantoate <=> ADP + (R)-4-Phosphopantoate (R09378, EC 2.7.1.169). Catalysed by pantoate kinase: DV733_08810.
4. (R)-4-Phosphopantoate => D-4'-Phosphopantothenate. ATP + (R)-4-Phosphopantoate + beta-Alanine <=> AMP + Diphosphate + D-4'-Phosphopantothenate (R09379, EC 6.3.2.36). Catalysed by 4-phosphopantoate---beta-alanine ligase: DV733_08795.
5. D-4'-Phosphopantothenate => (R)-4'-Phosphopantothenoyl-L-cysteine. CTP + D-4'-Phosphopantothenate + L-Cysteine <=> CMP + Diphosphate + (R)-4'-Phosphopantothenoyl-L-cysteine (R04231, EC 6.3.2.5). Catalysed by phosphopantothenoylcysteine decarboxylase / phosphopantothenate---cysteine ligase: coaBC (DV733_16850).
6. (R)-4'-Phosphopantothenoyl-L-cysteine => Pantetheine 4'-phosphate. (R)-4'-Phosphopantothenoyl-L-cysteine <=> Pantetheine 4'-phosphate + CO2 (R03269, EC 4.1.1.36). Catalysed by phosphopantothenoylcysteine decarboxylase / phosphopantothenate---cysteine ligase: coaBC.
7. Pantetheine 4'-phosphate => Dephospho-CoA. ATP + Pantetheine 4'-phosphate <=> Diphosphate + Dephospho-CoA (R03035, EC 2.7.7.3). Catalysed by pantetheine-phosphate adenylyltransferase: DV733_15890.
8. Dephospho-CoA => CoA. GTP + Dephospho-CoA <=> GDP + CoA (R12608, EC 2.7.1.237). Catalysed by GTP-dependent dephospho-CoA kinase: DV733_00525.

Reaction sequence 2
1. L-Glutamine => Carbamoyl phosphate. 2 ATP + L-Glutamine + HCO3- + H2O <=> 2 ADP + Orthophosphate + L-Glutamate + Carbamoyl phosphate (R00575, EC 6.3.5.5). Catalysed by carbamoyl-phosphate synthase large subunit: DV733_10015; carbamoyl-phosphate synthase small subunit: DV733_10135.
2. Carbamoyl phosphate => N-Carbamoyl-L-aspartate. Carbamoyl phosphate + L-Aspartate <=> Orthophosphate + N-Carbamoyl-L-aspartate (R01397, EC 2.1.3.2). Catalysed by aspartate carbamoyltransferase catalytic subunit: pyrB (DV733_13895); aspartate carbamoyltransferase regulatory subunit: DV733_13900.
3. N-Carbamoyl-L-aspartate => (S)-Dihydroorotate. (S)-Dihydroorotate + H2O <=> N-Carbamoyl-L-aspartate (R01993, EC 3.5.2.3). Catalysed by dihydroorotase: DV733_04780.
4. (S)-Dihydroorotate => Orotate. (S)-Dihydroorotate + Quinone <=> Orotate + Hydroquinone (R01868, EC 1.3.5.2). Catalysed by dihydroorotate dehydrogenase: DV733_07465.
5. Orotate + 5-Phospho-alpha-D-ribose 1-diphosphate => Orotidine 5'-phosphate. Orotidine 5'-phosphate + Diphosphate <=> Orotate + 5-Phospho-alpha-D-ribose 1-diphosphate (R01870, EC 2.4.2.10). Catalysed by orotate phosphoribosyltransferase: DV733_07525.
6. Orotidine 5'-phosphate => UMP. Orotidine 5'-phosphate <=> UMP + CO2 (R00965, EC 4.1.1.23). Catalysed by orotidine-5'-phosphate decarboxylase: pyrF (DV733_03985).

Reaction sequence 3
1. 5-Amino-6-(1-D-ribitylamino)uracil => 5-Amino-5-(4-hydroxybenzyl)-6-(D-ribitylimino)-5,6-dihydrouracil. 5-Amino-6-(1-D-ribitylamino)uracil + L-Tyrosine + S-Adenosyl-L-methionine <=> 5-Amino-5-(4-hydroxybenzyl)-6-(D-ribitylimino)-5,6-dihydrouracil + Iminoglycine + L-Methionine + 5'-Deoxyadenosine (R12161, EC 2.5.1.147). Catalysed by 5-amino-6-(D-ribitylamino)uracil---L-tyrosine 4-hydroxyphenyl transferase: DV733_02265.
2. 5-Amino-5-(4-hydroxybenzyl)-6-(D-ribitylimino)-5,6-dihydrouracil => 7,8-Didemethyl-8-hydroxy-5-deazariboflavin. 5-Amino-5-(4-hydroxybenzyl)-6-(D-ribitylimino)-5,6-dihydrouracil + S-Adenosyl-L-methionine <=> 7,8-Didemethyl-8-hydroxy-5-deazariboflavin + Ammonia + L-Methionine + 5'-Deoxyadenosine (R12162, EC 4.3.1.32). Catalysed by 7,8-didemethyl-8-hydroxy-5-deazariboflavin synthase: DV733_02250.
3. New starting compound: (2S)-2-Phospholactate => (2S)-Lactyl-2-diphospho-5'-guanosine. (2S)-2-Phospholactate + GTP <=> (2S)-Lactyl-2-diphospho-5'-guanosine + Diphosphate (R09397, EC 2.7.7.68). Catalysed by 2-phospho-L-lactate/phosphoenolpyruvate guanylyltransferase: cofC (DV733_02240).
4. (2S)-Lactyl-2-diphospho-5'-guanosine + 7,8-Didemethyl-8-hydroxy-5-deazariboflavin => Coenzyme F420-0. 7,8-Didemethyl-8-hydroxy-5-deazariboflavin + (2S)-Lactyl-2-diphospho-5'-guanosine <=> Coenzyme F420-0 + GMP (R09398, EC 2.7.8.28). Catalysed by LPPG:FO 2-phospho-L-lactate transferase: DV733_11815.
5. Coenzyme F420-0 => Coenzyme F420-1. Coenzyme F420-0 + GTP + L-Glutamate <=> Coenzyme F420-1 + GDP + Orthophosphate (R09399, EC 6.3.2.31). Catalysed by coenzyme F420-0:L-glutamate ligase / coenzyme F420-1:gamma-L-glutamate ligase: DV733_10445.
6. Coenzyme F420-1 => Coenzyme F420. Coenzyme F420-1 + GTP + L-Glutamate <=> Coenzyme F420 + GDP + Orthophosphate (R09400, EC 6.3.2.34). Catalysed by coenzyme F420-0:L-glutamate ligase / coenzyme F420-1:gamma-L-glutamate ligase: DV733_10445.

Reaction sequence 4
1. UMP <=> UDP. ATP + UMP <=> ADP + UDP (R00158, EC 2.7.4.22). Catalysed by uridylate kinase: DV733_03235.
2. UDP <=> UTP. ATP + UDP <=> ADP + UTP (R00156, EC 2.7.4.6). Catalysed by nucleoside-diphosphate kinase: DV733_00740.
3. UTP => CTP. ATP + UTP + Ammonia <=> ADP + Orthophosphate + CTP (R00571, EC 6.3.4.2). Catalysed by CTP synthase: DV733_08100. Alternatively: ATP + UTP + L-Glutamine + H2O <=> ADP + Orthophosphate + CTP + L-Glutamate (R00573, EC 6.3.4.2). Catalysed by CTP synthase: DV733_08100.
4. CTP <=> CDP. ATP + CDP <=> ADP + CTP (R00570, EC 2.7.4.6). Catalysed by nucleoside-diphosphate kinase: DV733_00740.

Reaction sequence 5
1. GTP => (8S)-3',8-Cyclo-7,8-dihydroguanosine 5'-triphosphate. GTP + S-Adenosyl-L-methionine + Reduced acceptor <=> (8S)-3',8-Cyclo-7,8-dihydroguanosine 5'-triphosphate + 5'-Deoxyadenosine + L-Methionine + Acceptor (R09394, EC 4.1.99.22). Catalysed by GTP 3',8-cyclase: moaA (DV733_03025).
2. (8S)-3',8-Cyclo-7,8-dihydroguanosine 5'-triphosphate => Precursor Z. (8S)-3',8-Cyclo-7,8-dihydroguanosine 5'-triphosphate + H2O <=> Precursor Z + Diphosphate (R11372, EC 4.6.1.17). Catalysed by cyclic pyranopterin monophosphate synthase: moaC (DV733_02635).
3. Precursor Z => Molybdopterin. Precursor Z + 2 Thiocarboxy-[sulfur-carrier protein] <=> Molybdopterin + 2 Sulfur-carrier protein (R09395, EC 2.8.1.12). Catalysed by molybdopterin synthase catalytic subunit: DV733_03240.
4. Molybdopterin => Adenylated molybdopterin. ATP + Molybdopterin <=> Diphosphate + Adenylated molybdopterin (R09726, EC 2.7.7.75). Catalysed by molybdopterin adenylyltransferase: DV733_08035.
5. Adenylated molybdopterin => Molybdoenzyme molybdenum cofactor. Adenylated molybdopterin + Molybdate <=> Molybdoenzyme molybdenum cofactor + AMP + H2O (R09735, EC 2.10.1.1). Catalysed by molybdopterin molybdotransferase: DV733_13780, DV733_13785.

Reaction sequence 6 (genes listed for only part of it)
1. Glycine + NAD+ => ADP-5-ethyl-4-methylthiazole-2-carboxylate. NAD+ + Glycine + Hydrogen sulfide <=> Nicotinamide + ADP-5-ethyl-4-methylthiazole-2-carboxylate + 3 H2O (R12026, EC 2.4.2.59). Catalysed by sulfide-dependent adenosine diphosphate thiazole synthase: DV733_09670.
2. ADP-5-ethyl-4-methylthiazole-2-carboxylate => 2-(2-Carboxy-4-methylthiazol-5-yl)ethyl phosphate. Reaction R10711. No gene is listed for this step.
3. New starting compound: Aminoimidazole ribotide => 4-Amino-2-methyl-5-(phosphooxymethyl)pyrimidine. Aminoimidazole ribotide + S-Adenosyl-L-methionine <=> 4-Amino-2-methyl-5-(phosphooxymethyl)pyrimidine + 5'-Deoxyadenosine + L-Methionine + Formate + CO (R03472, EC 4.1.99.17). Catalysed by phosphomethylpyrimidine synthase: DV733_10025.
4. 4-Amino-2-methyl-5-(phosphooxymethyl)pyrimidine => 4-Amino-5-hydroxymethyl-2-methylpyrimidine diphosphate. ATP + 4-Amino-2-methyl-5-(phosphooxymethyl)pyrimidine <=> ADP + 4-Amino-5-hydroxymethyl-2-methylpyrimidine diphosphate (R04509, EC 2.7.4.7). Catalysed by hydroxymethylpyrimidine kinase / phosphomethylpyrimidine kinase / thiamine-phosphate diphosphorylase: thiD (DV733_06810).
5. 4-Amino-5-hydroxymethyl-2-methylpyrimidine diphosphate + 2-(2-Carboxy-4-methylthiazol-5-yl)ethyl phosphate => Thiamin monophosphate. 4-Amino-5-hydroxymethyl-2-methylpyrimidine diphosphate + 2-(2-Carboxy-4-methylthiazol-5-yl)ethyl phosphate <=> Thiamin monophosphate + Diphosphate + CO2 (R10712, EC 2.5.1.3). Catalysed by thiamine-phosphate pyrophosphorylase: thiE (DV733_06180); hydroxymethylpyrimidine kinase / phosphomethylpyrimidine kinase / thiamine-phosphate diphosphorylase: thiD.
6. Thiamin monophosphate => Thiamin diphosphate. ATP + Thiamin monophosphate <=> ADP + Thiamin diphosphate (R00617, EC 2.7.4.16). Catalysed by thiamine-monophosphate kinase: thiL (DV733_03255).

Reaction sequence 7
1. IMP => N6-(1,2-Dicarboxyethyl)-AMP. GTP + IMP + L-Aspartate <=> GDP + Orthophosphate + N6-(1,2-Dicarboxyethyl)-AMP (R01135, EC 6.3.4.4). Catalysed by adenylosuccinate synthase: DV733_02155.
2. N6-(1,2-Dicarboxyethyl)-AMP => AMP. N6-(1,2-Dicarboxyethyl)-AMP <=> Fumarate + AMP (R01083, EC 4.3.2.2). Catalysed by adenylosuccinate lyase: DV733_01965.
3. AMP => ADP. ATP + AMP <=> 2 ADP (R00127, EC 2.7.4.3). Catalysed by adenylate kinase: DV733_13485; adenylate kinase: DV733_16450.
4. ADP => ATP. ATP + NDP <=> ADP + Nucleoside triphosphate (R00331, EC 2.7.4.6). Catalysed by nucleoside-diphosphate kinase: DV733_00740.

Reaction sequence 8 (genes listed for only part of it)
1. L-Glutamate => L-Glutamyl-tRNA(Glu). tRNA(Glu) + L-Glutamate + ATP <=> L-Glutamyl-tRNA(Glu) + Diphosphate + AMP (R05578, EC 6.1.1.17). Catalysed by glutamyl-tRNA synthetase: DV733_15745.
2. L-Glutamyl-tRNA(Glu) => (S)-4-Amino-5-oxopentanoate. L-Glutamyl-tRNA(Glu) + NADPH + H+ <=> (S)-4-Amino-5-oxopentanoate + tRNA(Glu) + NADP+ (R04109, EC 1.2.1.70). Catalysed by glutamyl-tRNA reductase: DV733_13435.
3. (S)-4-Amino-5-oxopentanoate => 5-Aminolevulinate. 5-Aminolevulinate <=> (S)-4-Amino-5-oxopentanoate (R02272, EC 5.4.3.8). Catalysed by glutamate-1-semialdehyde 2,1-aminomutase: DV733_06275.
4. 5-Aminolevulinate => Porphobilinogen. 2 5-Aminolevulinate <=> Porphobilinogen + 2 H2O (R00036, EC 4.2.1.24). Catalysed by porphobilinogen synthase: DV733_07215.
5. Porphobilinogen => Hydroxymethylbilane. 4 Porphobilinogen + H2O <=> Hydroxymethylbilane + 4 Ammonia (R00084, EC 2.5.1.61). Catalysed by hydroxymethylbilane synthase: DV733_03095.
6. Hydroxymethylbilane => Uroporphyrinogen III. Hydroxymethylbilane <=> Uroporphyrinogen III + H2O (R03165, EC 4.2.1.75). Catalysed by uroporphyrinogen-III synthase: DV733_03085.
7. Uroporphyrinogen III => Coproporphyrinogen III. Uroporphyrinogen III <=> Coproporphyrinogen III + 4 CO2 (R03197, EC 4.1.1.37). Catalysed by uroporphyrinogen decarboxylase: hemE (DV733_13475).
8. Coproporphyrinogen III => Protoporphyrinogen IX. Reaction R03220 or R06895. No gene is listed for this step.
9. Protoporphyrinogen IX => Protoporphyrin. Protoporphyrinogen IX + 3 Oxygen <=> Protoporphyrin + 3 Hydrogen peroxide (R03222, EC 1.3.3.4). Catalysed by protoporphyrinogen/coproporphyrinogen III oxidase: hemG (DV733_03075). Alternatively: Protoporphyrinogen IX + 3 Quinone <=> Protoporphyrin + 3 Hydroquinone (R09489, EC 1.3.5.3). Catalysed by menaquinone-dependent protoporphyrinogen oxidase: DV733_10105.
10. Protoporphyrin => Heme. Protoporphyrin + Fe2+ <=> Heme + 2 H+ (R00310, EC 4.98.1.1). Catalysed by protoporphyrin/coproporphyrin ferrochelatase: hemH (DV733_01000).

Reaction sequence 9
1. L-Glutamyl-tRNA(Glu) => (S)-4-Amino-5-oxopentanoate. Reaction R04109 (DV733_13435), as in step 2 of reaction sequence 8.
2. (S)-4-Amino-5-oxopentanoate => 5-Aminolevulinate. Reaction R02272 (DV733_06275), as in step 3 of reaction sequence 8.
3. 5-Aminolevulinate => Porphobilinogen. Reaction R00036 (DV733_07215), as in step 4 of reaction sequence 8.
4. Porphobilinogen => Hydroxymethylbilane. Reaction R00084 (DV733_03095), as in step 5 of reaction sequence 8.
5. Hydroxymethylbilane => Uroporphyrinogen III. Reaction R03165 (DV733_03085), as in step 6 of reaction sequence 8.
6. Uroporphyrinogen III => Coproporphyrinogen III. Reaction R03197 (hemE), as in step 7 of reaction sequence 8.
7. Coproporphyrinogen III => Coproporphyrin III. Coproporphyrinogen III + 3 Oxygen <=> Coproporphyrin III + 3 Hydrogen peroxide (R04178, EC 1.3.3.15). Catalysed by protoporphyrinogen/coproporphyrinogen III oxidase: hemG.
8. Coproporphyrin III => Fe-coproporphyrin III. Fe-coproporphyrin III + 2 H+ <=> Coproporphyrin III + Fe2+ (R11329, EC 4.99.1.9). Catalysed by protoporphyrin/coproporphyrin ferrochelatase: hemH.
9. Fe-coproporphyrin III => Heme. Fe-coproporphyrin III + 2 Hydrogen peroxide <=> Heme + 2 CO2 + 4 H2O (R11522, EC 1.3.98.5). Catalysed by hydrogen peroxide-dependent heme synthase: DV733_01920.

Reaction sequence 10 (genes listed for only part of it)
1. L-Glutamyl-tRNA(Glu) => (S)-4-Amino-5-oxopentanoate. Reaction R04109 (DV733_13435), as in step 2 of reaction sequence 8.
2. (S)-4-Amino-5-oxopentanoate => 5-Aminolevulinate. Reaction R02272 (DV733_06275), as in step 3 of reaction sequence 8.
3. 5-Aminolevulinate => Porphobilinogen. Reaction R00036 (DV733_07215), as in step 4 of reaction sequence 8.
4. Porphobilinogen => Hydroxymethylbilane. Reaction R00084 (DV733_03095), as in step 5 of reaction sequence 8.
5. Hydroxymethylbilane => Uroporphyrinogen III. Reaction R03165 (DV733_03085), as in step 6 of reaction sequence 8.
6. Uroporphyrinogen III => Precorrin 2. 2 S-Adenosyl-L-methionine + Uroporphyrinogen III <=> 2 S-Adenosyl-L-homocysteine + Precorrin 2 (R03194, EC 2.1.1.107). Catalysed by uroporphyrin-III C-methyltransferase: cobA (DV733_03090).
7. Precorrin 2 => Sirohydrochlorin. Precorrin 2 + NAD+ <=> Sirohydrochlorin + NADH + H+ (R03947, EC 1.3.1.76). Catalysed by precorrin-2 dehydrogenase: DV733_13430.
8. Sirohydrochlorin => Siroheme. Reaction R02864. No gene is listed for this step.

Reaction sequence 11 (genes listed for only part of it)
1. Chorismate <=> Isochorismate (R01717, EC 5.4.4.2). Catalysed by menaquinone-specific isochorismate synthase: DV733_13845.
2. Isochorismate => 2-Succinyl-5-enolpyruvyl-6-hydroxy-3-cyclohexene-1-carboxylate. Isochorismate + 2-Oxoglutarate <=> 2-Succinyl-5-enolpyruvyl-6-hydroxy-3-cyclohexene-1-carboxylate + CO2 (R08165, EC 2.2.1.9). Catalysed by 2-succinyl-5-enolpyruvyl-6-hydroxy-3-cyclohexene-1-carboxylate synthase: DV733_13840.
3. 2-Succinyl-5-enolpyruvyl-6-hydroxy-3-cyclohexene-1-carboxylate => (1R,6R)-6-Hydroxy-2-succinylcyclohexa-2,4-diene-1-carboxylate. Reaction R08166. No gene is listed for this step.
4. (1R,6R)-6-Hydroxy-2-succinylcyclohexa-2,4-diene-1-carboxylate => 2-Succinylbenzoate. 2-Succinylbenzoate + H2O <=> (1R,6R)-6-Hydroxy-2-succinylcyclohexa-2,4-diene-1-carboxylate (R04031, EC 4.2.1.113). Catalysed by o-succinylbenzoate synthase: DV733_00845.
5. 2-Succinylbenzoate => 2-Succinylbenzoyl-CoA. ATP + 2-Succinylbenzoate + CoA <=> AMP + Diphosphate + 2-Succinylbenzoyl-CoA (R04030, EC 6.2.1.26). Catalysed by o-succinylbenzoate---CoA ligase: menE (DV733_00850).
6. 2-Succinylbenzoyl-CoA => 1,4-Dihydroxy-2-naphthoyl-CoA. 2-Succinylbenzoyl-CoA <=> 1,4-Dihydroxy-2-naphthoyl-CoA + H2O (R07263, EC 4.1.3.36). Catalysed by naphthoate synthase: DV733_13830.
7. 1,4-Dihydroxy-2-naphthoyl-CoA => 1,4-Dihydroxy-2-naphthoate. Reaction R07262. No gene is listed for this step.
8. 1,4-Dihydroxy-2-naphthoate + all-trans-Polyprenyl diphosphate => Demethylmenaquinol. all-trans-Polyprenyl diphosphate + 1,4-Dihydroxy-2-naphthoate <=> Demethylmenaquinol + Diphosphate + CO2 (R10757, EC 2.5.1.74). Catalysed by 1,4-dihydroxy-2-naphthoate polyprenyltransferase: DV733_00840, DV733_15465.
9. Demethylmenaquinol => Menaquinol. Reaction R09736. No gene is listed for this step.

Reaction sequence 12 (genes listed for only part of it)
1. GTP => 2,5-Diamino-6-(5-phospho-D-ribosylamino)pyrimidin-4(3H)-one. Reaction R00425. No gene is listed for this step.
2. 2,5-Diamino-6-(5-phospho-D-ribosylamino)pyrimidin-4(3H)-one => 2,5-Diamino-6-(5-phospho-D-ribitylamino)pyrimidin-4(3H)-one. 2,5-Diamino-6-(5-phospho-D-ribosylamino)pyrimidin-4(3H)-one + NADH + H+ <=> 2,5-Diamino-6-(5-phospho-D-ribitylamino)pyrimidin-4(3H)-one + NAD+ (R09375, EC 1.1.1.302). Catalysed by 2,5-diamino-6-(ribosylamino)-4(3H)-pyrimidinone 5'-phosphate reductase: DV733_15775. Alternatively: 2,5-Diamino-6-(5-phospho-D-ribosylamino)pyrimidin-4(3H)-one + NADPH + H+ <=> 2,5-Diamino-6-(5-phospho-D-ribitylamino)pyrimidin-4(3H)-one + NADP+ (R09376, EC 1.1.1.302). Catalysed by 2,5-diamino-6-(ribosylamino)-4(3H)-pyrimidinone 5'-phosphate reductase: DV733_15775.
3. 2,5-Diamino-6-(5-phospho-D-ribitylamino)pyrimidin-4(3H)-one => 5-Amino-6-(5'-phospho-D-ribitylamino)uracil. Reaction R09377. No gene is listed for this step.
4. 5-Amino-6-(5'-phospho-D-ribitylamino)uracil => 5-Amino-6-(1-D-ribitylamino)uracil. 5-Amino-6-(5'-phospho-D-ribitylamino)uracil + H2O <=> 5-Amino-6-(1-D-ribitylamino)uracil + Orthophosphate (R07280, EC 3.1.3.104). Catalysed by FMN hydrolase / 5-amino-6-(5-phospho-D-ribitylamino)uracil phosphatase: DV733_09555.
5. New starting compound: D-Ribulose 5-phosphate => L-3,4-Dihydroxybutan-2-one 4-phosphate. D-Ribulose 5-phosphate <=> L-3,4-Dihydroxybutan-2-one 4-phosphate + Formate (R07281, EC 4.1.99.12). Catalysed by 3,4-dihydroxy 2-butanone 4-phosphate synthase: ribB (DV733_03130).
6. 5-Amino-6-(1-D-ribitylamino)uracil + L-3,4-Dihydroxybutan-2-one 4-phosphate => 6,7-Dimethyl-8-(D-ribityl)lumazine. 5-Amino-6-(1-D-ribitylamino)uracil + L-3,4-Dihydroxybutan-2-one 4-phosphate <=> 6,7-Dimethyl-8-(D-ribityl)lumazine + 2 H2O + Orthophosphate (R04457, EC 2.5.1.78). Catalysed by 6,7-dimethyl-8-ribityllumazine synthase: DV733_01770.
7. 6,7-Dimethyl-8-(D-ribityl)lumazine => Riboflavin. 2 6,7-Dimethyl-8-(D-ribityl)lumazine <=> Riboflavin + 5-Amino-6-(1-D-ribitylamino)uracil (R00066, EC 2.5.1.9). Catalysed by riboflavin synthase: DV733_05810, DV733_08800.
8. Riboflavin => FMN. Reaction R00549. No gene is listed for this step.
9. FMN => FAD. Reaction R00161. No gene is listed for this step.

Reaction sequence 13 (genes listed for only part of it)
1. L-Aspartate => Iminoaspartate. L-Aspartate + Oxygen <=> Iminoaspartate + Hydrogen peroxide (R00481, EC 1.4.3.16). Catalysed by L-aspartate oxidase: DV733_05365.
2. Iminoaspartate => Quinolinate. Quinolinate + 2 H2O + Orthophosphate <=> Iminoaspartate + Glycerone phosphate (R04292, EC 2.5.1.72). Catalysed by quinolinate synthase: DV733_05370.
3. Quinolinate => Nicotinate D-ribonucleotide. Nicotinate D-ribonucleotide + Diphosphate + CO2 <=> Quinolinate + 5-Phospho-alpha-D-ribose 1-diphosphate (R03348, EC 2.4.2.19). Catalysed by nicotinate-nucleotide pyrophosphorylase (carboxylating): nadC (DV733_05360).
4. Nicotinate D-ribonucleotide => Deamino-NAD+. Reaction R03005. No gene is listed for this step.
5. Deamino-NAD+ => NAD+. ATP + Deamino-NAD+ + Ammonia <=> AMP + Diphosphate + NAD+ (R00189, EC 6.3.1.5). Catalysed by NAD+ synthase: DV733_07440.

Reaction sequence 14 (genes listed for only part of it)
1. L-Valine <=> 3-Methyl-2-oxobutanoic acid. L-Valine + 2-Oxoglutarate <=> 3-Methyl-2-oxobutanoic acid + L-Glutamate (R01214, EC 2.6.1.42). Catalysed by branched-chain amino acid aminotransferase: DV733_03115, DV733_14350.
2. 3-Methyl-2-oxobutanoic acid => 2-Dehydropantoate. Reaction R01226 (panB), as in step 1 of reaction sequence 1.
3. 2-Dehydropantoate => (R)-Pantoate. Reaction R02472 (DV733_15800), as in step 2 of reaction sequence 1.
4. New starting compound: L-Aspartate => beta-Alanine. L-Aspartate <=> beta-Alanine + CO2 (R00489, EC 4.1.1.11). Catalysed by tyrosine decarboxylase / aspartate 1-decarboxylase: mfnA (DV733_10045).
5. (R)-Pantoate + beta-Alanine => Pantothenate. Reaction R02473. No gene is listed for this step.

Reaction sequence 15 (genes listed for only part of it)
1. Tetrahydrofolate => 5,10-Methylenetetrahydrofolate. 5,10-Methylenetetrahydrofolate + Glycine + H2O <=> Tetrahydrofolate + L-Serine (R00945, EC 2.1.2.1). Catalysed by glycine hydroxymethyltransferase: DV733_13755.
2. 5,10-Methylenetetrahydrofolate <=> 5,10-Methenyltetrahydrofolate. 5,10-Methylenetetrahydrofolate + NADP+ <=> 5,10-Methenyltetrahydrofolate + NADPH (R01220, EC 1.5.1.5). Catalysed by methylenetetrahydrofolate dehydrogenase (NADP+) / methenyltetrahydrofolate cyclohydrolase: DV733_13745.
3. 5,10-Methenyltetrahydrofolate <=> 10-Formyltetrahydrofolate. 5,10-Methenyltetrahydrofolate + H2O <=> 10-Formyltetrahydrofolate + H+ (R01655, EC 3.5.4.9). Catalysed by methylenetetrahydrofolate dehydrogenase (NADP+) / methenyltetrahydrofolate cyclohydrolase: DV733_13745.
4. 10-Formyltetrahydrofolate => Tetrahydrofolate. Reaction R00943. No gene is listed for this step.

Reaction sequence 16 (genes listed for only part of it)
1. Octanoyl-[acp] => [Lipoyl-carrier protein E2]-N6-octanoyl-L-lysine. Reaction R12427. No gene is listed for this step.
2. [Lipoyl-carrier protein E2]-N6-octanoyl-L-lysine => Enzyme N6-(dihydrolipoyl)lysine. [Lipoyl-carrier protein E2]-N6-octanoyl-L-lysine + [Fe-S] cluster scaffold protein carrying a [4Fe-4S]2+ cluster + 2 S-Adenosyl-L-methionine + 2 Reduced [2Fe-2S] ferredoxin + 8 H+ <=> Enzyme N6-(dihydrolipoyl)lysine + [Fe-S] cluster scaffold protein + 2 Hydrogen sulfide + 4 Fe2+ + 2 L-Methionine + 2 5'-Deoxyadenosine + 2 Oxidized [2Fe-2S] ferredoxin (R12423, EC 2.8.1.8). Catalysed by lipoyl synthase: lipA (DV733_11615).
3. From the substrate of step 1: Octanoyl-[acp] => [Glycine cleavage system H]-N6-octanoyl-L-lysine. Reaction R12428. No gene is listed for this step.
4. [Glycine cleavage system H]-N6-octanoyl-L-lysine => Dihydrolipoylprotein. [Glycine cleavage system H]-N6-octanoyl-L-lysine + [Fe-S] cluster scaffold protein carrying a [4Fe-4S]2+ cluster + 2 S-Adenosyl-L-methionine + 2 Reduced [2Fe-2S] ferredoxin + 8 H+ <=> Dihydrolipoylprotein + [Fe-S] cluster scaffold protein + 2 Hydrogen sulfide + 4 Fe2+ + 2 L-Methionine + 2 5'-Deoxyadenosine + 2 Oxidized [2Fe-2S] ferredoxin (R12424, EC 2.8.1.8). Catalysed by lipoyl synthase: lipA.

Further reactions
* Sirohydrochlorin => Cobalt-sirohydrochlorin. Sirohydrochlorin + Cobalt ion <=> Cobalt-sirohydrochlorin + 2 H+ (R05807, EC 4.99.1.3). Catalysed by sirohydrochlorin cobaltochelatase: DV733_02620.
* 3-Ketoglutaryl-[acp] methyl ester => 3-Hydroxyglutaryl-[acp] methyl ester. 3-Ketoglutaryl-[acp] methyl ester + NADPH + H+ <=> 3-Hydroxyglutaryl-[acp] methyl ester + NADP+ (R10116, EC 1.1.1.100). Catalysed by 3-oxoacyl-[acyl-carrier protein] reductase: DV733_04320, DV733_04580, DV733_11440, fabG (DV733_16905).
* 3-Ketopimeloyl-[acp] methyl ester => 3-Hydroxypimeloyl-[acp] methyl ester. 3-Ketopimeloyl-[acp] methyl ester + NADPH + H+ <=> 3-Hydroxypimeloyl-[acp] methyl ester + NADP+ (R10120, EC 1.1.1.100). Catalysed by 3-oxoacyl-[acyl-carrier protein] reductase: DV733_04320, DV733_04580, DV733_11440, fabG.
* Adenylyl-[sulfur-carrier protein] => Thiocarboxy-[sulfur-carrier protein]. [Enzyme]-S-sulfanylcysteine + Adenylyl-[sulfur-carrier protein] + Reduced acceptor <=> AMP + Thiocarboxy-[sulfur-carrier protein] + [Enzyme]-cysteine + Acceptor (R07461, EC 2.8.1.4). Catalysed by tRNA uracil 4-sulfurtransferase: DV733_13870.
* Cob(II)yrinate a,c diamide => Adenosyl cobyrinate a,c diamide. 2 ATP + 2 Cob(II)yrinate a,c diamide + [Reduced NADPH---hemoprotein reductase] <=> 2 Triphosphate + 2 Adenosyl cobyrinate a,c diamide + [Oxidized NADPH---hemoprotein reductase] (R12184, EC 2.5.1.17). Catalysed by cob(I)alamin adenosyltransferase: DV733_00310.
* 6-(Hydroxymethyl)-7,8-dihydropterin => Dihydropteroate. 6-(Hydroxymethyl)-7,8-dihydropterin + 4-Aminobenzoate <=> Dihydropteroate + H2O (R03066, EC 2.5.1.15). Catalysed by dihydropteroate synthase: folP (DV733_13100).
* 6-Hydroxymethyl-7,8-dihydropterin diphosphate => Dihydropteroate. 6-Hydroxymethyl-7,8-dihydropterin diphosphate + 4-Aminobenzoate <=> Diphosphate + Dihydropteroate (R03067, EC 2.5.1.15). Catalysed by dihydropteroate synthase: folP.
* D-Glucose 1-phosphate => UDP-glucose. UTP + D-Glucose 1-phosphate <=> Diphosphate + UDP-glucose (R00289, EC 2.7.7.9). Catalysed by UTP--glucose-1-phosphate uridylyltransferase: galU (DV733_11180).
* UDP-glucose => UDP-glucuronate. UDP-glucose + H2O + 2 NAD+ <=> UDP-glucuronate + 2 NADH + 2 H+ (R00286, EC 1.1.1.22). Catalysed by UDPglucose 6-dehydrogenase: DV733_05305.
* L-Tyrosine => Tyramine. L-Tyrosine <=> Tyramine + CO2 (R00736, EC 4.1.1.25). Catalysed by tyrosine decarboxylase / aspartate 1-decarboxylase: mfnA.
* (2R)-O-Phospho-3-sulfolactate => (2R)-3-Sulfolactate. (2R)-O-Phospho-3-sulfolactate + H2O <=> (2R)-3-Sulfolactate + Orthophosphate (R05789, EC 3.1.3.71). Catalysed by 2-phosphosulfolactate phosphatase: DV733_09595.
* 3-Aminopropanal => beta-Alanine. 3-Aminopropanal + NAD+ + H2O <=> beta-Alanine + NADH + H+ (R00904, EC 1.2.1.3). Catalysed by aldehyde dehydrogenase (NAD+): DV733_03860.
* Fe-coproporphyrin III => Heme. Fe-coproporphyrin III + 2 S-Adenosyl-L-methionine <=> Heme + 2 CO2 + 2 5'-Deoxyadenosine + 2 L-Methionine (R12002, EC 1.3.98.6). Catalysed by AdoMet-dependent heme synthase: DV733_05555, DV733_16260.
* Dihydrolipoylprotein => Enzyme N6-(dihydrolipoyl)lysine. Dihydrolipoylprotein + Lipoyl-carrier protein E2 <=> Glycine cleavage system H + Enzyme N6-(dihydrolipoyl)lysine (R12432, EC 2.3.1.204). Catalysed by lipoyl-[GcvH]:protein N-lipoyltransferase: DV733_04065.
* 2-Methyl-6-solanyl-1,4-benzoquinol => Plastoquinol-9. S-Adenosyl-L-methionine + 2-Methyl-6-solanyl-1,4-benzoquinol <=> S-Adenosyl-L-homocysteine + Plastoquinol-9 (R10709, EC 2.1.1.295). Catalysed by MPBQ/MSBQ methyltransferase: DV733_09600.
* D-Ribose 5-phosphate + D-Glyceraldehyde 3-phosphate + L-Glutamine => Pyridoxal phosphate. D-Ribose 5-phosphate + D-Glyceraldehyde 3-phosphate + L-Glutamine <=> Pyridoxal phosphate + L-Glutamate + 3 H2O + Orthophosphate (R10089, EC 4.3.3.6). Catalysed by pyridoxal 5'-phosphate synthase pdxS subunit: DV733_12900; pyridoxal 5'-phosphate synthase pdxT subunit: DV733_05800.
* 2-Methyl-6-phytylquinol => 2,3-Dimethyl-5-phytylquinol. 2-Methyl-6-phytylquinol + S-Adenosyl-L-methionine <=> 2,3-Dimethyl-5-phytylquinol + S-Adenosyl-L-homocysteine (R07501, EC 2.1.1.295). Catalysed by MPBQ/MSBQ methyltransferase: DV733_09600.
* Heme => Heme O. Heme + H2O + trans,trans-Farnesyl diphosphate <=> Heme O + Diphosphate (R07411, EC 2.5.1.141). Catalysed by heme o synthase: DV733_15330.
* Heme O => Heme A. Heme O + H2O + 2 Acceptor <=> Heme A + 2 Reduced acceptor (R07412, EC 1.17.99.9). Catalysed by heme a synthase: DV733_12440.
* 7,8-Dihydroneopterin 3'-triphosphate => 6-Pyruvoyltetrahydropterin. 7,8-Dihydroneopterin 3'-triphosphate <=> 6-Pyruvoyltetrahydropterin + Triphosphate (R04286, EC 4.2.3.12). Catalysed by 6-pyruvoyltetrahydropterin/6-carboxytetrahydropterin synthase: DV733_01185, DV733_08690.
* 4-Methyl-5-(2-phosphooxyethyl)thiazole + 4-Amino-5-hydroxymethyl-2-methylpyrimidine diphosphate => Thiamin monophosphate. 4-Amino-5-hydroxymethyl-2-methylpyrimidine diphosphate + 4-Methyl-5-(2-phosphooxyethyl)thiazole <=> Diphosphate + Thiamin monophosphate (R03223, EC 2.5.1.3). Catalysed by thiamine-phosphate pyrophosphorylase: thiE; hydroxymethylpyrimidine kinase / phosphomethylpyrimidine kinase / thiamine-phosphate diphosphorylase: thiD.
* NAD+ => NADP+. ATP + NAD+ <=> ADP + NADP+ (R00104, EC 2.7.1.23). Catalysed by NAD+ kinase: DV733_00860, DV733_13690.
* 4-Amino-5-hydroxymethyl-2-methylpyrimidine => 4-Amino-2-methyl-5-(phosphooxymethyl)pyrimidine. ATP + 4-Amino-5-hydroxymethyl-2-methylpyrimidine <=> ADP + 4-Amino-2-methyl-5-(phosphooxymethyl)pyrimidine (R03471, EC 2.7.1.49). Catalysed by hydroxymethylpyrimidine kinase / phosphomethylpyrimidine kinase / thiamine-phosphate diphosphorylase: thiD.
* Enzyme N6-(dihydrolipoyl)lysine <=> Enzyme N6-(lipoyl)lysine. Enzyme N6-(dihydrolipoyl)lysine + NAD+ <=> Enzyme N6-(lipoyl)lysine + NADH + H+ (R07618, EC 1.8.1.4). Catalysed by dihydrolipoyl dehydrogenase: lpdA (DV733_05575), lpdA (DV733_08515).
* L-Methionine => S-Adenosyl-L-methionine. Orthophosphate + Diphosphate + S-Adenosyl-L-methionine <=> ATP + L-Methionine + H2O (R00177, EC 2.5.1.6). Catalysed by S-adenosylmethionine synthetase: DV733_13875.
* Nicotinate => Nicotinate D-ribonucleotide. Nicotinate D-ribonucleotide + Diphosphate + ADP + Orthophosphate <=> Nicotinate + 5-Phospho-alpha-D-ribose 1-diphosphate + ATP + H2O + H+ (R01724, EC 6.3.4.21). Catalysed by nicotinate phosphoribosyltransferase: DV733_00210.
* Cob(I)alamin => Cobamide coenzyme. ATP + Cob(I)alamin <=> Triphosphate + Cobamide coenzyme (R01492, EC 2.5.1.17). Catalysed by cob(I)alamin adenosyltransferase: DV733_00310.
* L-Cysteine => [Enzyme]-S-sulfanylcysteine. [Enzyme]-cysteine + L-Cysteine <=> [Enzyme]-S-sulfanylcysteine + L-Alanine (R07460, EC 2.8.1.7). Catalysed by cysteine desulfurase: DV733_09400.
* Octanoic acid => [Lipoyl-carrier protein E2]-N6-octanoyl-L-lysine. ATP + Octanoic acid + Lipoyl-carrier protein E2 <=> [Lipoyl-carrier protein E2]-N6-octanoyl-L-lysine + AMP + Diphosphate (R12429, EC 6.3.1.20). Catalysed by lipoate---protein ligase: DV733_07915, DV733_08530.

Name of this pathway: Biosynthesis of cofactors - Halapricum salinum
KEGG pathway hsn01240
Class: Pathway map

Modules complete in this genome
* Adenine ribonucleotide biosynthesis, IMP => ADP,ATP (M00049)
* De novo pyrimidine biosynthesis, glutamine (+ PRPP) => UMP (M00051)
* Pyrimidine ribonucleotide biosynthesis, UMP => UDP/UTP,CDP/CTP (M00052)
* F420 biosynthesis, archaea (M00378)
* Molybdenum cofactor biosynthesis, GTP => molybdenum cofactor (M00880)
* Coenzyme A biosynthesis, archaea, 2-oxoisovalerate => 4-phosphopantoate => CoA (M00914)
* Pyridoxal phosphate biosynthesis, R5P + glyceraldehyde-3P + glutamine => pyridoxal-P (M00916)
* Thiamine biosynthesis, archaea, AIR (+ NAD+) => TMP/TPP (M00896)
